Miscellaneous in Homo sapiens
Subsystem of ecModel_batch (SysBioChalmers/EnzymeConstrained_humanModels), a genome-scale metabolic model of Homo sapiens. It holds 111 reactions and 35 genes.

1. HMR_5363, EC 3.6.1.25
   H2O + triphosphate => H+ + Pi + PPi  (cytosol)

2. HMR_8617
   H2O + triphosphate => H+ + Pi + PPi  (mitochondria)

3. HMR_5128
   NH4+ => H+ + NH3  (extracellular)

4. (reversible) (HMR_5128_REV)
   H+ + NH3 => NH4+  (extracellular)

5. (arm) (arm_HMR_3955)
   CO2 + H2O => pmet_HMR_3955  (cytosol)
   Genes: CA12 or CA2 or CA9 or NAE1 or CA5B or CA13

6. (No1) (HMR_3955No1)
   6.6138e-11 prot_O43570 [extracellular] + pmet_HMR_3955 [cytosol] => H+ [cytosol] + HCO3- [cytosol]
   Genes: CA12

7. (No2) (HMR_3955No2)
   6.6138e-11 prot_P00918 [extracellular] + pmet_HMR_3955 [cytosol] => H+ [cytosol] + HCO3- [cytosol]
   Genes: CA2

8. (No3) (HMR_3955No3)
   6.6138e-11 prot_Q16790 [extracellular] + pmet_HMR_3955 [cytosol] => H+ [cytosol] + HCO3- [cytosol]
   Genes: CA9

9. (No4) (HMR_3955No4)
   6.6138e-11 prot_Q13564 [extracellular] + pmet_HMR_3955 [cytosol] => H+ [cytosol] + HCO3- [cytosol]
   Genes: NAE1

10. (No5) (HMR_3955No5)
   6.6138e-11 prot_Q9Y2D0 [extracellular] + pmet_HMR_3955 [cytosol] => H+ [cytosol] + HCO3- [cytosol]
   Genes: CA5B

11. (No6) (HMR_3955No6)
   6.6138e-11 prot_Q8N1Q1 [extracellular] + pmet_HMR_3955 [cytosol] => H+ [cytosol] + HCO3- [cytosol]
   Genes: CA13

12. (arm) (arm_HMR_3984)
   2 H2O2 => pmet_HMR_3984  (peroxisome)
   Genes: CAT or ABTB2

13. (No1) (HMR_3984No1)
   2.5602e-09 prot_P04040 [extracellular] + pmet_HMR_3984 [peroxisome] => 2 H2O [peroxisome] + O2 [peroxisome]
   Genes: CAT

14. (No2) (HMR_3984No2)
   pmet_HMR_3984 [peroxisome] + 2.5602e-09 prot_Q8N961 [extracellular] => 2 H2O [peroxisome] + O2 [peroxisome]
   Genes: ABTB2

15. (arm) (arm_HMR_4201)
   H2O2 + methanol => pmet_HMR_4201  (cytosol)
   Genes: PRDX6 or CAT

16. (No1) (HMR_4201No1)
   2.9026e-07 prot_P30041 [extracellular] + pmet_HMR_4201 [cytosol] => formaldehyde [cytosol] + 2 H2O [cytosol]
   Genes: PRDX6

17. (No2) (HMR_4201No2)
   1.2801e-09 prot_P04040 [extracellular] + pmet_HMR_4201 [cytosol] => formaldehyde [cytosol] + 2 H2O [cytosol]
   Genes: CAT

18. (arm) (arm_HMR_4202)
   methanol + NAD+ => pmet_HMR_4202  (cytosol)
   Genes: ADHFE1 or PTGR3 or ADH5

19. (No1) (HMR_4202No1)
   0.0064977 prot_Q8IWW8 [extracellular] + pmet_HMR_4202 [cytosol] => formaldehyde [cytosol] + H+ [cytosol] + NADH [cytosol]
   Genes: ADHFE1

20. (No2) (HMR_4202No2)
   0.00057249 prot_Q8N4Q0 [extracellular] + pmet_HMR_4202 [cytosol] => formaldehyde [cytosol] + H+ [cytosol] + NADH [cytosol]
   Genes: PTGR3

21. (No3) (HMR_4202No3)
   1.5288e-07 prot_P11766 [extracellular] + pmet_HMR_4202 [cytosol] => formaldehyde [cytosol] + H+ [cytosol] + NADH [cytosol]
   Genes: ADH5

22. (arm) (arm_HMR_5406)
   CO2 + H2O => pmet_HMR_5406  (cytosol)
   Genes: CA12 or CA2 or CA9 or NAE1 or CA5B or CA13

23. (No1) (HMR_5406No1)
   6.6138e-11 prot_O43570 [extracellular] + pmet_HMR_5406 [cytosol] => carbonate [cytosol]
   Genes: CA12

24. (reversible) (arm) (arm_HMR_5406_REV)
   carbonate => pmet_HMR_5406_REV  (cytosol)
   Genes: CA12 or CA2 or CA9 or NAE1 or CA5B or CA13

25. (reversible) (No1) (HMR_5406_REVNo1)
   6.6138e-11 prot_O43570 [extracellular] + pmet_HMR_5406_REV [cytosol] => CO2 [cytosol] + H2O [cytosol]
   Genes: CA12

26. (reversible) (No2) (HMR_5406_REVNo2)
   6.6138e-11 prot_P00918 [extracellular] + pmet_HMR_5406_REV [cytosol] => CO2 [cytosol] + H2O [cytosol]
   Genes: CA2

27. (reversible) (No3) (HMR_5406_REVNo3)
   6.6138e-11 prot_Q16790 [extracellular] + pmet_HMR_5406_REV [cytosol] => CO2 [cytosol] + H2O [cytosol]
   Genes: CA9

28. (reversible) (No4) (HMR_5406_REVNo4)
   6.6138e-11 prot_Q13564 [extracellular] + pmet_HMR_5406_REV [cytosol] => CO2 [cytosol] + H2O [cytosol]
   Genes: NAE1

29. (reversible) (No5) (HMR_5406_REVNo5)
   6.6138e-11 prot_Q9Y2D0 [extracellular] + pmet_HMR_5406_REV [cytosol] => CO2 [cytosol] + H2O [cytosol]
   Genes: CA5B

30. (reversible) (No6) (HMR_5406_REVNo6)
   6.6138e-11 prot_Q8N1Q1 [extracellular] + pmet_HMR_5406_REV [cytosol] => CO2 [cytosol] + H2O [cytosol]
   Genes: CA13

31. (No2) (HMR_5406No2)
   6.6138e-11 prot_P00918 [extracellular] + pmet_HMR_5406 [cytosol] => carbonate [cytosol]
   Genes: CA2

32. (No3) (HMR_5406No3)
   6.6138e-11 prot_Q16790 [extracellular] + pmet_HMR_5406 [cytosol] => carbonate [cytosol]
   Genes: CA9

33. (No4) (HMR_5406No4)
   6.6138e-11 prot_Q13564 [extracellular] + pmet_HMR_5406 [cytosol] => carbonate [cytosol]
   Genes: NAE1

34. (No5) (HMR_5406No5)
   6.6138e-11 prot_Q9Y2D0 [extracellular] + pmet_HMR_5406 [cytosol] => carbonate [cytosol]
   Genes: CA5B

35. (No6) (HMR_5406No6)
   6.6138e-11 prot_Q8N1Q1 [extracellular] + pmet_HMR_5406 [cytosol] => carbonate [cytosol]
   Genes: CA13

36. (arm) (arm_HMR_7794)
   H2O + PPi => pmet_HMR_7794  (nucleus)
   Genes: LHPP or PPA2 or PRUNE1 or PPA1

37. (No1) (HMR_7794No1)
   4.9759e-06 prot_Q9H008 [extracellular] + pmet_HMR_7794 [nucleus] => H+ [nucleus] + 2 Pi [nucleus]
   Genes: LHPP

38. (No2) (HMR_7794No2)
   4.9759e-06 prot_Q9H2U2 [extracellular] + pmet_HMR_7794 [nucleus] => H+ [nucleus] + 2 Pi [nucleus]
   Genes: PPA2

39. (No3) (HMR_7794No3)
   4.9759e-06 prot_Q86TP1 [extracellular] + pmet_HMR_7794 [nucleus] => H+ [nucleus] + 2 Pi [nucleus]
   Genes: PRUNE1

40. (No4) (HMR_7794No4)
   4.9759e-06 prot_Q15181 [extracellular] + pmet_HMR_7794 [nucleus] => H+ [nucleus] + 2 Pi [nucleus]
   Genes: PPA1

41. (No1) (HMR_8751No1)
   CO2 [mitochondria] + H2O [mitochondria] + 6.6138e-11 prot_Q9Y2D0 [extracellular] => carbonate [mitochondria]
   Genes: CA5B

42. (reversible) (No1) (HMR_8751_REVNo1)
   carbonate [mitochondria] + 6.6138e-11 prot_Q9Y2D0 [extracellular] => CO2 [mitochondria] + H2O [mitochondria]
   Genes: CA5B

43. (No1) (HMR_8752No1)
   H2O2 [lysosome] + methanol [lysosome] + 2.9026e-07 prot_P30041 [extracellular] => formaldehyde [lysosome] + 2 H2O [lysosome]
   Genes: PRDX6

44. Thioredoxin (Ubiquinone 10) Reductase (NADPH) (No1) (TRDR2No1)
   H+ [cytosol] + NADPH [cytosol] + ubiquinone [cytosol] + 8.3417e-06 prot_Q16881 [extracellular] => NADP+ [cytosol] + ubiquinol [cytosol]
   Genes: TXNRD1

45. Thioredoxin (Ubiquinone 10) Reductase (NADH) (No1) (TRDR3No1)
   H+ [cytosol] + NADH [cytosol] + ubiquinone [cytosol] + 0.0013889 prot_Q16881 [extracellular] => NAD+ [cytosol] + ubiquinol [cytosol]
   Genes: TXNRD1

46. Steroyl Coenzyme A, Hydrogen-Donor:Oxygen Oxidoreductase Polyunsaturated Fatty Acid Biosynthesis (No1) (r0510No1)
   2 ferrocytochrome B5 [cytosol] + 2 H+ [cytosol] + O2 [cytosol] + palmitoyl-CoA [cytosol] + 0.00079365 prot_O00767 [extracellular] => 2 ferricytochrome B5 [cytosol] + 2 H2O [cytosol] + palmitoleoyl-CoA [cytosol]
   Genes: SCD

47. Steroyl Coenzyme A, Hydrogen-Donor:Oxygen Oxidoreductase Polyunsaturated Fatty Acid Biosynthesis (No1) (r0511No1)
   2 ferrocytochrome B5 [cytosol] + 2 H+ [cytosol] + O2 [cytosol] + stearoyl-CoA [cytosol] + 0.00079365 prot_O00767 [extracellular] => 2 ferricytochrome B5 [cytosol] + 2 H2O [cytosol] + oleoyl-CoA [cytosol]
   Genes: SCD

48. Sterol O-Acyltransferase (No1) (r1165No1)
   cholesterol [endoplasmic reticulum] + (2E)-hexadecenoyl-CoA [endoplasmic reticulum] + 2.69e-08 prot_P35610 [extracellular] => cholesterol-ester-palmn [endoplasmic reticulum] + CoA [endoplasmic reticulum]
   Genes: SOAT1

49. Glycerol-3-Phosphate 1-O-Acyltransferase (arm) (arm_r1186)
   sn-glycerol-3-phosphate + (2E)-hexadecenoyl-CoA => pmet_r1186  (cytosol)
   Genes: GPAT3 or GPAT4

50. Glycerol-3-Phosphate 1-O-Acyltransferase (No1) (r1186No1)
   0.0030259 prot_Q53EU6 [extracellular] + pmet_r1186 [cytosol] => 1-acylglycerol-3P-palmn [cytosol] + CoA [cytosol]
   Genes: GPAT3

51. Glycerol-3-Phosphate 1-O-Acyltransferase (No2) (r1186No2)
   0.0030259 prot_Q86UL3 [extracellular] + pmet_r1186 [cytosol] => 1-acylglycerol-3P-palmn [cytosol] + CoA [cytosol]
   Genes: GPAT4

52. D-Galactosyl-N-Acetyl-D-Galactosaminyl- (N-Acetylneuraminyl)-D- Galactosyl-D-Glucosylceramide Galactohydrolase (No1) (r1411No1)
   H2O + GM1 + 1.9069e-06 prot_P16278 => galactose + GM2  (extracellular)
   Genes: GLB1

53. Acyl-CoA Oxidase (arm) (arm_r1446)
   butyryl-CoA + ubiquinone => pmet_r1446  (mitochondria)
   Genes: ACOX3 or ACOX1

54. Acyl-CoA Oxidase (No1) (r1446No1)
   0.0012346 prot_O15254 [extracellular] + pmet_r1446 [mitochondria] => crotonyl-CoA [mitochondria] + ubiquinol [mitochondria]
   Genes: ACOX3

55. Acyl-CoA Oxidase (No2) (r1446No2)
   0.0012346 prot_Q15067 [extracellular] + pmet_r1446 [mitochondria] => crotonyl-CoA [mitochondria] + ubiquinol [mitochondria]
   Genes: ACOX1

56. Exchange of 5-S-Glutathionyl-L-Dopa (EX_CE5026[e])
   5-S-glutathionyl-L-dopa [extracellular] => 5-S-glutathionyl-L-dopa [boundary]

57. Exchange of 5-S-Glutathionyl-L-Dopa (reversible) (EX_CE5026[e]_REV)
   5-S-glutathionyl-L-dopa [boundary] => 5-S-glutathionyl-L-dopa [extracellular]

58. Exchange of Galactosyl Glucosyl Ceramide (EX_galgluside_hs[e])
   Galactosyl Glucosyl Ceramide [extracellular] => Galactosyl Glucosyl Ceramide [boundary]

59. Exchange of Galactosyl Glucosyl Ceramide (reversible) (EX_galgluside_hs[e]_REV)
   Galactosyl Glucosyl Ceramide [boundary] => Galactosyl Glucosyl Ceramide [extracellular]

60. Exchange of Gibberellin A1 (EX_ga1_hs[e])
   GA1 [extracellular] => GA1 [boundary]

61. Exchange of Gibberellin A1 (reversible) (EX_ga1_hs[e]_REV)
   GA1 [boundary] => GA1 [extracellular]

62. Exchange of Ganglioside Gm1 (EX_gm1_hs[e])
   Ganglioside Gm1 [extracellular] => Ganglioside Gm1 [boundary]

63. Exchange of Ganglioside Gm1 (reversible) (EX_gm1_hs[e]_REV)
   Ganglioside Gm1 [boundary] => Ganglioside Gm1 [extracellular]

64. Exchange of Gm1B (EX_gm1b_hs[e])
   GM1b [extracellular] => GM1b [boundary]

65. Exchange of Gm1B (reversible) (EX_gm1b_hs[e]_REV)
   GM1b [boundary] => GM1b [extracellular]

66. Exchange of Gd1B (EX_gd1b_hs[e])
   GD1b [extracellular] => GD1b [boundary]

67. Exchange of Gd1B (reversible) (EX_gd1b_hs[e]_REV)
   GD1b [boundary] => GD1b [extracellular]

68. Exchange of Gt1B (EX_gt1b_hs[e])
   GT1b [extracellular] => GT1b [boundary]

69. Exchange of Gt1B (reversible) (EX_gt1b_hs[e]_REV)
   GT1b [boundary] => GT1b [extracellular]

70. 3, 4-Dihydroxymandelaldehyde:NAD+ Oxidoreductase Tyrosine Metabolism (arm) (arm_r0752)
   H2O + NAD+ + 3,4-dihydroxymandelaldehyde => pmet_r0752  (mitochondria)
   Genes: ALDH3B1 or ALDH1A3

71. 3, 4-Dihydroxymandelaldehyde:NAD+ Oxidoreductase Tyrosine Metabolism (No1) (r0752No1)
   6.132e-06 prot_P43353 [extracellular] + pmet_r0752 [mitochondria] => 2 H+ [mitochondria] + NADH [mitochondria] + 3,4-dihydroxymandelate [mitochondria]
   Genes: ALDH3B1

72. 3, 4-Dihydroxymandelaldehyde:NAD+ Oxidoreductase Tyrosine Metabolism (reversible) (arm) (arm_r0752_REV)
   2 H+ + NADH + 3,4-dihydroxymandelate => pmet_r0752_REV  (mitochondria)
   Genes: ALDH3B1 or ALDH1A3

73. 3, 4-Dihydroxymandelaldehyde:NAD+ Oxidoreductase Tyrosine Metabolism (reversible) (No1) (r0752_REVNo1)
   5.2411e-06 prot_P43353 [extracellular] + pmet_r0752_REV [mitochondria] => H2O [mitochondria] + NAD+ [mitochondria] + 3,4-dihydroxymandelaldehyde [mitochondria]
   Genes: ALDH3B1

74. 3, 4-Dihydroxymandelaldehyde:NADP+ Oxidoreductase Tyrosine Metabolism (arm) (arm_r0753)
   H2O + NADP+ + 3,4-dihydroxymandelaldehyde => pmet_r0753  (mitochondria)
   Genes: ALDH3B1 or ALDH1A3

75. 3, 4-Dihydroxymandelaldehyde:NADP+ Oxidoreductase Tyrosine Metabolism (No1) (r0753No1)
   7.1592e-06 prot_P43353 [extracellular] + pmet_r0753 [mitochondria] => 2 H+ [mitochondria] + NADPH [mitochondria] + 3,4-dihydroxymandelate [mitochondria]
   Genes: ALDH3B1

76. 3, 4-Dihydroxymandelaldehyde:NADP+ Oxidoreductase Tyrosine Metabolism (No2) (r0753No2)
   7.1592e-06 prot_P47895 [extracellular] + pmet_r0753 [mitochondria] => 2 H+ [mitochondria] + NADPH [mitochondria] + 3,4-dihydroxymandelate [mitochondria]
   Genes: ALDH1A3

77. 3, 4-Dihydroxymandelaldehyde:NAD+ Oxidoreductase Tyrosine Metabolism (reversible) (No2) (r0752_REVNo2)
   5.2411e-06 prot_P47895 [extracellular] + pmet_r0752_REV [mitochondria] => H2O [mitochondria] + NAD+ [mitochondria] + 3,4-dihydroxymandelaldehyde [mitochondria]
   Genes: ALDH1A3

78. 3, 4-Dihydroxymandelaldehyde:NAD+ Oxidoreductase Tyrosine Metabolism (No2) (r0752No2)
   6.132e-06 prot_P47895 [extracellular] + pmet_r0752 [mitochondria] => 2 H+ [mitochondria] + NADH [mitochondria] + 3,4-dihydroxymandelate [mitochondria]
   Genes: ALDH1A3

79. 3-Methoxy-4-Hydroxyphenylacetaldehyde:NAD+ Oxidoreductase Tyrosine Metabolism (arm) (arm_r0754)
   H2O + NAD+ + 3-methoxy-4-hydroxyphenylacetaldehyde => pmet_r0754  (mitochondria)
   Genes: ALDH3B1 or ALDH1A3

80. 3-Methoxy-4-Hydroxyphenylacetaldehyde:NAD+ Oxidoreductase Tyrosine Metabolism (No1) (r0754No1)
   6.132e-06 prot_P43353 [extracellular] + pmet_r0754 [mitochondria] => 2 H+ [mitochondria] + NADH [mitochondria] + homovanillate [mitochondria]
   Genes: ALDH3B1

81. 3-Methoxy-4-Hydroxyphenylacetaldehyde:NAD+ Oxidoreductase Tyrosine Metabolism (reversible) (arm) (arm_r0754_REV)
   2 H+ + NADH + homovanillate => pmet_r0754_REV  (mitochondria)
   Genes: ALDH3B1 or ALDH1A3

82. 3-Methoxy-4-Hydroxyphenylacetaldehyde:NAD+ Oxidoreductase Tyrosine Metabolism (reversible) (No1) (r0754_REVNo1)
   5.2411e-06 prot_P43353 [extracellular] + pmet_r0754_REV [mitochondria] => H2O [mitochondria] + NAD+ [mitochondria] + 3-methoxy-4-hydroxyphenylacetaldehyde [mitochondria]
   Genes: ALDH3B1

83. 3-Methoxy-4-Hydroxyphenylacetaldehyde:NADP+ Oxidoreductase Tyrosine Metabolism (arm) (arm_r0755)
   H2O + NADP+ + 3-methoxy-4-hydroxyphenylacetaldehyde => pmet_r0755  (mitochondria)
   Genes: ALDH3B1 or ALDH1A3

84. 3-Methoxy-4-Hydroxyphenylacetaldehyde:NADP+ Oxidoreductase Tyrosine Metabolism (No1) (r0755No1)
   7.1592e-06 prot_P43353 [extracellular] + pmet_r0755 [mitochondria] => 2 H+ [mitochondria] + NADPH [mitochondria] + homovanillate [mitochondria]
   Genes: ALDH3B1

85. 3-Methoxy-4-Hydroxyphenylacetaldehyde:NADP+ Oxidoreductase Tyrosine Metabolism (No2) (r0755No2)
   7.1592e-06 prot_P47895 [extracellular] + pmet_r0755 [mitochondria] => 2 H+ [mitochondria] + NADPH [mitochondria] + homovanillate [mitochondria]
   Genes: ALDH1A3

86. 3-Methoxy-4-Hydroxyphenylacetaldehyde:NAD+ Oxidoreductase Tyrosine Metabolism (reversible) (No2) (r0754_REVNo2)
   5.2411e-06 prot_P47895 [extracellular] + pmet_r0754_REV [mitochondria] => H2O [mitochondria] + NAD+ [mitochondria] + 3-methoxy-4-hydroxyphenylacetaldehyde [mitochondria]
   Genes: ALDH1A3

87. 3-Methoxy-4-Hydroxyphenylacetaldehyde:NAD+ Oxidoreductase Tyrosine Metabolism (No2) (r0754No2)
   6.132e-06 prot_P47895 [extracellular] + pmet_r0754 [mitochondria] => 2 H+ [mitochondria] + NADH [mitochondria] + homovanillate [mitochondria]
   Genes: ALDH1A3

88. 3-Methoxy-4-Hydroxyphenylglycolaldehyde:NAD+ Oxidoreductase Tyrosine Metabolism (arm) (arm_r0756)
   H2O + NAD+ + 3-methoxy-4-hydroxyphenylglycolaldehyde => pmet_r0756  (mitochondria)
   Genes: ALDH3B1 or ALDH1A3

89. 3-Methoxy-4-Hydroxyphenylglycolaldehyde:NAD+ Oxidoreductase Tyrosine Metabolism (No1) (r0756No1)
   6.132e-06 prot_P43353 [extracellular] + pmet_r0756 [mitochondria] => 2 H+ [mitochondria] + NADH [mitochondria] + vanillylmandelate [mitochondria]
   Genes: ALDH3B1

90. 3-Methoxy-4-Hydroxyphenylglycolaldehyde:NAD+ Oxidoreductase Tyrosine Metabolism (reversible) (arm) (arm_r0756_REV)
   2 H+ + NADH + vanillylmandelate => pmet_r0756_REV  (mitochondria)
   Genes: ALDH3B1 or ALDH1A3

91. 3-Methoxy-4-Hydroxyphenylglycolaldehyde:NAD+ Oxidoreductase Tyrosine Metabolism (reversible) (No1) (r0756_REVNo1)
   5.2411e-06 prot_P43353 [extracellular] + pmet_r0756_REV [mitochondria] => H2O [mitochondria] + NAD+ [mitochondria] + 3-methoxy-4-hydroxyphenylglycolaldehyde [mitochondria]
   Genes: ALDH3B1

92. 3-Methoxy-4-Hydroxyphenylglycolaldehyde:NADP+ Oxidoreductase Tyrosine Metabolism (arm) (arm_r0757)
   H2O + NADP+ + 3-methoxy-4-hydroxyphenylglycolaldehyde => pmet_r0757  (mitochondria)
   Genes: ALDH3B1 or ALDH1A3

93. 3-Methoxy-4-Hydroxyphenylglycolaldehyde:NADP+ Oxidoreductase Tyrosine Metabolism (No1) (r0757No1)
   7.1592e-06 prot_P43353 [extracellular] + pmet_r0757 [mitochondria] => 2 H+ [mitochondria] + NADPH [mitochondria] + vanillylmandelate [mitochondria]
   Genes: ALDH3B1

94. 3-Methoxy-4-Hydroxyphenylglycolaldehyde:NADP+ Oxidoreductase Tyrosine Metabolism (No2) (r0757No2)
   7.1592e-06 prot_P47895 [extracellular] + pmet_r0757 [mitochondria] => 2 H+ [mitochondria] + NADPH [mitochondria] + vanillylmandelate [mitochondria]
   Genes: ALDH1A3

95. 3-Methoxy-4-Hydroxyphenylglycolaldehyde:NAD+ Oxidoreductase Tyrosine Metabolism (reversible) (No2) (r0756_REVNo2)
   5.2411e-06 prot_P47895 [extracellular] + pmet_r0756_REV [mitochondria] => H2O [mitochondria] + NAD+ [mitochondria] + 3-methoxy-4-hydroxyphenylglycolaldehyde [mitochondria]
   Genes: ALDH1A3

96. 3-Methoxy-4-Hydroxyphenylglycolaldehyde:NAD+ Oxidoreductase Tyrosine Metabolism (No2) (r0756No2)
   6.132e-06 prot_P47895 [extracellular] + pmet_r0756 [mitochondria] => 2 H+ [mitochondria] + NADH [mitochondria] + vanillylmandelate [mitochondria]
   Genes: ALDH1A3

97. Uroporphyrinogen I Carboxy-Lyase (No1) (r0774No1)
   4 H+ + uroporphyrinogen I + 0.00087627 prot_P06132 => 4 CO2 + coproporphyrinogen I  (extracellular)
   Genes: UROD

98. Uroporphyrinogen I Carboxy-Lyase (reversible) (No1) (r0774_REVNo1)
   4 CO2 + coproporphyrinogen I + 0.00087627 prot_P06132 => 4 H+ + uroporphyrinogen I  (extracellular)
   Genes: UROD

99. Hydroxysteroid (17-Beta) Dehydrogenase 7 (No1) (r1135No1)
   3 H+ [endoplasmic reticulum] + NADP+ [endoplasmic reticulum] + 3-keto-4-methylzymosterol [endoplasmic reticulum] + 4.7893e-05 prot_P56937 [extracellular] => NADPH [endoplasmic reticulum] + 4alpha-methylzymosterol [endoplasmic reticulum]
   Genes: HSD17B7

100. Hydroxysteroid (17-Beta) Dehydrogenase 7 (reversible) (No1) (r1135_REVNo1)
   NADPH [endoplasmic reticulum] + 4alpha-methylzymosterol [endoplasmic reticulum] + 0.00038052 prot_P56937 [extracellular] => 3 H+ [endoplasmic reticulum] + NADP+ [endoplasmic reticulum] + 3-keto-4-methylzymosterol [endoplasmic reticulum]
   Genes: HSD17B7

101. 2-Deoxyuridine 5-Diphosphate:Oxidized-Thioredoxin 2-Oxidoreductase (arm) (arm_r1431)
   dADP + H2O + oxidized thioredoxin => pmet_r1431  (mitochondria)
   Genes: (RRM2B and TXN2 and RRM1 and RRM2) or (RRM2B and TXN and RRM1 and RRM2)

102. 2-Deoxyuridine 5-Diphosphate:Oxidized-Thioredoxin 2-Oxidoreductase (No1) (r1431No1)
   0.00095785 prot_P23921 [extracellular] + 0.00095785 prot_P31350 [extracellular] + 0.00095785 prot_Q7LG56 [extracellular] + 0.00095785 prot_Q99757 [extracellular] + pmet_r1431 [mitochondria] => ADP [mitochondria] + thioredoxin [mitochondria]
   Genes: RRM2B and TXN2 and RRM1 and RRM2

103. NADPH:Oxidized-Thioredoxin Oxidoreductase (arm) (arm_r1433)
   NADP+ + thioredoxin => pmet_r1433  (mitochondria)
   Genes: TXNRD2 or TXNRD1

104. NADPH:Oxidized-Thioredoxin Oxidoreductase (No1) (r1433No1)
   5.9647e-06 prot_Q9NNW7 [extracellular] + pmet_r1433 [mitochondria] => H+ [mitochondria] + NADPH [mitochondria] + oxidized thioredoxin [mitochondria]
   Genes: TXNRD2

105. 2-Deoxyuridine 5-Diphosphate:Oxidized-Thioredoxin 2-Oxidoreductase (arm) (arm_r1432)
   dGDP + H2O + oxidized thioredoxin => pmet_r1432  (mitochondria)
   Genes: (RRM2B and TXN2 and RRM1 and RRM2) or (RRM2B and TXN and RRM1 and RRM2)

106. 2-Deoxyuridine 5-Diphosphate:Oxidized-Thioredoxin 2-Oxidoreductase (No1) (r1432No1)
   0.00095785 prot_P23921 [extracellular] + 0.00095785 prot_P31350 [extracellular] + 0.00095785 prot_Q7LG56 [extracellular] + 0.00095785 prot_Q99757 [extracellular] + pmet_r1432 [mitochondria] => GDP [mitochondria] + thioredoxin [mitochondria]
   Genes: RRM2B and TXN2 and RRM1 and RRM2

107. 2-Deoxyuridine 5-Diphosphate:Oxidized-Thioredoxin 2-Oxidoreductase (No2) (r1432No2)
   0.00095785 prot_P23921 [extracellular] + 0.00095785 prot_P31350 [extracellular] + 0.00095785 prot_Q7LG56 [extracellular] + 0.00095785 prot_P10599 [extracellular] + pmet_r1432 [mitochondria] => GDP [mitochondria] + thioredoxin [mitochondria]
   Genes: RRM2B and TXN and RRM1 and RRM2

108. NADPH:Oxidized-Thioredoxin Oxidoreductase (No2) (r1433No2)
   5.9647e-06 prot_Q16881 [extracellular] + pmet_r1433 [mitochondria] => H+ [mitochondria] + NADPH [mitochondria] + oxidized thioredoxin [mitochondria]
   Genes: TXNRD1

109. 2-Deoxyuridine 5-Diphosphate:Oxidized-Thioredoxin 2-Oxidoreductase (No2) (r1431No2)
   0.00095785 prot_P23921 [extracellular] + 0.00095785 prot_P31350 [extracellular] + 0.00095785 prot_Q7LG56 [extracellular] + 0.00095785 prot_P10599 [extracellular] + pmet_r1431 [mitochondria] => ADP [mitochondria] + thioredoxin [mitochondria]
   Genes: RRM2B and TXN and RRM1 and RRM2

110. 2',3'-Cyclic-Nucleotide 3'-Phosphodiesterase (No1) (RE1860ENo1)
   H2O + 2,3-cyclic-UMP + 8.3333e-08 prot_P09543 => H+ + 3-UMP  (extracellular)
   Genes: CNP

111. 2',3'-Cyclic-Nucleotide 3'-Phosphodiesterase (reversible) (No1) (RE1860E_REVNo1)
   H+ + 3-UMP + 8.3333e-08 prot_P09543 => H2O + 2,3-cyclic-UMP  (extracellular)
   Genes: CNP

Genes: CA12, CA2, CA9, NAE1, CA5B, CA13, CAT, ABTB2, PRDX6, ADHFE1, PTGR3, ADH5, LHPP, PPA2, PRUNE1, PPA1, TXNRD1, SCD, ALDH3B1, ALDH1A3, UROD, HSD17B7, SOAT1, GPAT3, GPAT4, GLB1, RRM2B, TXN2, RRM1, RRM2, TXN, TXNRD2, ACOX3, ACOX1, CNP